Cardiolipin Biosynthesis CL(i-12:0/a-21:0/i-12:0/i-20:0) (SMP0050535, PW051443)

Organism: Homo sapiens
Category: Disease

Summary:
Cardiolipin (CL) is an important component of the inner mitochondrial membrane where it constitutes about 20% of the total lipid composition. It is essential for the optimal function of numerous enzymes that are involved in mitochondrial energy metabolism. (Wikipedia) Cardiolipin biosynthesis occurs mainly in the mitochondria, but there also exists an alternative synthesis route for CDP-diacylglycerol that takes place in the endoplasmic reticulum. This second route may supplement this pathway. All membrane-localized enzymes are coloured dark green in the image. First, dihydroxyacetone phosphate (or glycerone phosphate) from glycolysis is used by the cytosolic enzyme glycerol-3-phosphate dehydrogenase [NAD(+)] to synthesize sn-glycerol 3-phosphate. Second, the mitochondrial outer membrane enzyme glycerol-3-phosphate acyltransferase esterifies an acyl-group to the sn-1 position of sn-glycerol 3-phosphate to form 1-acyl-sn-glycerol 3-phosphate (lysophosphatidic acid or LPA). Third, the enzyme 1-acyl-sn-glycerol-3-phosphate acyltransferase converts LPA into phosphatidic acid (PA or 1,2-diacyl-sn-glycerol 3-phosphate) by esterifying an acyl-group to the sn-2 position of the glycerol backbone. PA is then transferred to the inner mitochondrial membrane to continue cardiolipin synthesis. Fourth, magnesium-dependent phosphatidate cytidylyltransferase catalyzes the conversion of PA into CDP-diacylglycerol. Fifth, CDP-diacylglycerol--glycerol-3-phosphate 3-phosphatidyltransferase synthesizes phosphatidylglycerophosphate (PGP). Sixth, phosphatidylglycerophosphatase and protein-tyrosine phosphatase dephosphorylates PGP to form phosphatidylglycerol (PG). Last, cardiolipin synthase catalyzes the synthesis of cardiolipin by transferring a phosphatidyl group from a second CDP-diacylglycerol to PG. It requires a divalent metal cation cofactor. Newly synthesized cardiolipins undergo remodeling, a process carried out by the enzyme tafazzin. A mutated tafazzin gene disrupts this post-synthetic remodeling and causes Barth syndrome (BTHS), an X-linked human disease (PMID: 16973164). BTHS patients seem to lack acyl specificity and consequently, many potential cardiolipin species can exist (PMID: 16226238).

Proteins:
Phosphatidate cytidylyltransferase 2 (CDS2, O95674); Cardiolipin synthase (CRLS1, Q9UJA2); CDP-diacylglycerol--glycerol-3-phosphate 3-phosphatidyltransferase, mitochondrial (PGS1, Q32NB8); Glycerol-3-phosphate acyltransferase 1, mitochondrial (GPAM, Q9HCL2); Glycerol-3-phosphate dehydrogenase [NAD(+)], cytoplasmic (GPD1, P21695); Phosphatidylglycerophosphatase and protein-tyrosine phosphatase 1 (PTPMT1, Q8WUK0); 1-acyl-sn-glycerol-3-phosphate acyltransferase epsilon (AGPAT5, Q9NUQ2)

Metabolites:
Anteisoheneicosanoyl-CoA; CDP-DG(i-12:0/a-21:0); CDP-DG(i-12:0/i-20:0); CL(i-12:0/a-21:0/i-12:0/i-20:0); Coenzyme A; Cytidine monophosphate; Cytidine triphosphate; Dihydroxyacetone phosphate; Glycerol 3-phosphate; Hydrogen Ion; Isododecanoyl-CoA; LPA(i-12:0/0:0); NAD; NADH; PA(i-12:0/a-21:0); PG(i-12:0/a-21:0); PGP(i-12:0/a-21:0); Phosphate; Pyrophosphate; Water

Reactions and transport:
1. NADH + Dihydroxyacetone phosphate + Hydrogen Ion => NAD + Glycerol 3-phosphate; catalyst: Glycerol-3-phosphate dehydrogenase [NAD(+)], cytoplasmic (GPD1)
2. Isododecanoyl-CoA + Glycerol 3-phosphate => Coenzyme A + LPA(i-12:0/0:0); catalyst: Glycerol-3-phosphate acyltransferase 1, mitochondrial (GPAM)
3. LPA(i-12:0/0:0) + Anteisoheneicosanoyl-CoA => Coenzyme A + PA(i-12:0/a-21:0); catalyst: 1-acyl-sn-glycerol-3-phosphate acyltransferase epsilon (AGPAT5)
4. Cytidine triphosphate + PA(i-12:0/a-21:0) => CDP-DG(i-12:0/a-21:0) + Pyrophosphate; catalyst: Phosphatidate cytidylyltransferase 2 (CDS2); EC 2.7.7.41
5. CDP-DG(i-12:0/a-21:0) + Glycerol 3-phosphate => Cytidine monophosphate + PGP(i-12:0/a-21:0); catalyst: CDP-diacylglycerol--glycerol-3-phosphate 3-phosphatidyltransferase, mitochondrial (PGS1); EC 2.7.8.5
6. Water + PGP(i-12:0/a-21:0) => Phosphate + PG(i-12:0/a-21:0); catalyst: Phosphatidylglycerophosphatase and protein-tyrosine phosphatase 1 (PTPMT1)
7. CDP-DG(i-12:0/i-20:0) + PG(i-12:0/a-21:0) => Cytidine monophosphate + CL(i-12:0/a-21:0/i-12:0/i-20:0); catalyst: Cardiolipin synthase (CRLS1)

Linked pathways:
Glycolysis via Dihydroxyacetone phosphate

References:
PMID 16678169, PMID 21173190, PMID 22409430, PMID 18238778, PMID 16460752, PMID 24549054, PMID 7772607, PMID 14702039, PMID 17974005